Pathway: Teichoic acid biosynthesis - Salmonella enterica subsp. enterica serovar Typhimurium DT2
KEGG pathway senr00552
Organism: Salmonella enterica subsp. enterica serovar Typhimurium DT2 (Prokaryotes > Bacteria > Enterobacteria > Salmonella)
Genes are placed on KEGG's reference pathway by orthology. The organism may not use every step.
Class: Metabolism > Glycan biosynthesis and metabolism

Teichoic acids (TAs) are a class of cell surface glycopolymers found in the cell wall of Gram-positive bacteria. They are anionic polymers consisting of glycerol phosphate (GroP) or ribitol phosphate (RboP) repeat units linked by phosphodiester bonds. There are two types of teichoic acids: wall teichoic acid (WTA), which is attached to peptidoglycan by a disaccharide linkage unit, and lipoteichoic acid (LTA), which is attached to the plasma membrane by the Glc-DAG anchor. The repat units of both WTA and LTA may further be modified by glycosyl residues and/or D-alanine esters, generating structural variations.

## Reactions
di-trans,poly-cis-Undecaprenyl diphosphate => di-trans,poly-cis-Undecaprenyl phosphate. di-trans,poly-cis-Undecaprenyl diphosphate + H2O <=> di-trans,poly-cis-Undecaprenyl phosphate + Orthophosphate (R05627, EC 3.6.1.27). Catalysed by undecaprenyl-diphosphatase: bacA (STMDT2_30981); undecaprenyl-diphosphatase: ybjG (STMDT2_08411).
UDP-N-acetyl-D-glucosamine + di-trans,poly-cis-Undecaprenyl phosphate => N-Acetyl-alpha-D-glucosaminyl-diphospho-ditrans,octacis-undecaprenol. UDP-N-acetyl-D-glucosamine + di-trans,poly-cis-Undecaprenyl phosphate <=> N-Acetyl-alpha-D-glucosaminyl-diphospho-ditrans,octacis-undecaprenol + UMP (R12859, EC 2.7.8.33). Catalysed by UDP-GlcNAc:undecaprenyl-phosphate/decaprenyl-phosphate GlcNAc-1-phosphate transferase: rfe (STMDT2_37891).

## Compounds on the reference map, across all species
UDP-N-acetyl-alpha-D-glucosamine; Choline; D-Alanine; CDP-choline; Phosphatidylglycerol; CDP-glycerol; Choline phosphate; 1,2-Diacyl-sn-glycerol; CDP-ribitol; di-trans,poly-cis-Undecaprenyl diphosphate; UDP-2-acetamido-4-dehydro-2,6-dideoxyglucose; di-trans,poly-cis-Undecaprenyl phosphate; N-Acetyl-beta-D-mannosaminyl-(1->4)-N-acetyl-alpha-D-glucosaminyl-diphospho-ditrans,octacis-undecaprenol; UDP-D-glucose; UDP-D-galactose; UDP-N-acetyl-D-glucosamine; UDP-N-acetyl-D-galactosamine; UDP-N-acetyl-D-mannosamine; beta-GlcNAc-P-undecaprenol; N-Acetyl-alpha-D-glucosaminyl-diphospho-ditrans,octacis-undecaprenol; 4-O-[(2R)-1-Glycerophospho]-N-acetyl-beta-D-mannosaminyl-(1->4)-N-acetyl-alpha-D-glucosaminyl-diphospho-ditrans,octacis-undecaprenol; PolyGroP-WTA; alpha-Glycosylated WTA; Und-PP-GlcNAc-ManNAc-GroP-RboP; PolyRboP-WTA; beta-Glycosylated WTA; (Ala)1 (Glc)1 (GlcNAc)1 (Gro)1 (ManNAc)1 (Rib-ol)2 (*)1 (P)3 (PP-Und)1; (GlcNAc)1 (Gro)2 (ManNAc)1 (P)2 (PP-Und)1; (GlcNAc)1 (Gro)2 (ManNAc)1 (Rib-ol)1 (*)1 (P)3 (PP-Und)1; alpha-O-GlcNAcylated WTA; (Ala)1 (GlcNAc)2 (Gro)2 (ManNAc)1 (Rib-ol)1 (*)1 (P)3 (PP-Und)1; beta-O-GlcNAcylated WTA; (Ala)1 (GlcNAc)2 (Gro)2 (ManNAc)1 (Rib-ol)1 (*)1 (P)3 (PP-Und)1; (GlcNAc)2 (Gro)2 (ManNAc)1 (Rib-ol)1 (*)1 (P)3 (PP-Und)1; (Ala)1 (GlcNAc)2 (Gro)2 (ManNAc)1 (Rib-ol)1 (*)1 (P)3 (PP-Und)1; (Ala)1 (Glc)1 (GlcNAc)1 (Gro)2 (ManNAc)1 (*)1 (P)2 (PP-Und)1; beta-Glc-DAG; Glc2-DAG; GroP-Glc2DAG; Polyglycerolphosphate lipoteichoic acid; (DAG)1 (Glc)2 (GlcNAc)1 (Gro)2 (*)1 (P)2; (Ala)1 (DAG)1 (Glc)2 (GlcNAc)1 (Gro)2 (*)1 (P)2; alpha-Glc-DAG; GalGlc-DAG; GroP-Gal-Glc-DAG; Polyglycerolphosphate lipoteichoic acid; Und-P-Gal; (DAG)1 (Gal)2 (Glc)1 (Gro)2 (*)1 (P)2; (Ala)1 (DAG)1 (Gal)2 (Glc)1 (Gro)2 (*)1 (P)2; UDP-AATGal; (FucNAc4N)1 (PP-Und)1; (FucNAc4N)1 (Glc)1 (PP-Und)1; (FucNAc4N)1 (Glc)1 (Rib-ol)1 (P)1 (PP-Und)1; (FucNAc4N)1 (GalNAc)1 (Glc)1 (Rib-ol)1 (P)1 (PP-Und)1; (FucNAc4N)1 (GalNAc)2 (Glc)1 (Rib-ol)1 (P)1 (PP-Und)1; (Cho)1 (FucNAc4N)1 (GalNAc)2 (Glc)1 (Rib-ol)1 (P)2 (PP-Und)1; (Cho)2 (FucNAc4N)1 (GalNAc)2 (Glc)1 (Rib-ol)1 (P)3 (PP-Und)1; (Cho)4 (FucNAc4N)2 (GalNAc)4 (Glc)2 (Rib-ol)2 (*)1 (P)6 (PP-Und)1; (Cho)4 (DAG)1 (FucNAc4N)2 (GalNAc)4 (Glc)3 (Rib-ol)2 (*)1 (P)6

## Related pathways
Glycerolipid metabolism; Terpenoid backbone biosynthesis
